Lactobacillus_SEED_model (BioSystemsUM/merlinv4_paper), a genome-scale metabolic model of Lactiplantibacillus plantarum WCFS1: subsystems with one or two reactions
The model file names no subsystems; reactions are grouped by the subsystem or pathway that their identifiers have in BiGG, VMH, KEGG or MetaCyc, so a group may be only a fragment of its pathway.

Biosynthesis of siderophore group nonribosomal peptides
- H2O + Isochorismate -> Pyruvate + 2,3-Dihydroxy-2,3-dihydrobenzoate in the cytosol_0. Isochorismate pyruvate-hydrolase (EC 3.3.2.1), encoded by lp_1659.

Limonene and pinene degradation
- H2O + NAD + trans-2-Methyl-5-isopropylhexa-2,5-dienal <-> NADH + 2 H+ + trans-2-Methyl-5-isopropylhexa-2,5-dienoic acid in the cytosol_0. trans-2-Methyl-5-isopropylhexa-2,5-dienal dehydrogenase (EC 1.2.1.-), encoded by lp_2570 or lp_1346.
- H2O + NAD + cis-2-Methyl-5-isopropylhexa-2,5-dienal <-> NADH + 2 H+ + cis-2-Methyl-5-isopropylhexa-2,5-dienoic acid in the cytosol_0. cis-2-Methyl-5-isopropylhexa-2,5-dienal dehydrogenase (EC 1.2.1.-), encoded by lp_1346 or lp_2570.

S-adenosyl-L-methionine cycle I
- S-Ribosylhomocysteine -> Homocysteine + 4-5-dihydroxy-2-3-pentanedione in the cytosol_0. S ribosylhomocysteine lyase (EC 4.4.1.21), encoded by lp_0774.

superpathway of purines degradation in plants
- H2O + H+ + Guanosine <-> NH3 + Xanthosine in the cytosol_0. Guanosine aminohydrolase (EC 3.5.4.15), encoded by lp_2553.

homospermidine biosynthesis
- Putrescine + Spermidine <-> 1,3-Propanediamine + Homospermidine in the cytosol_0. Spermidine putrescine 4 aminobutyltransferase propane 1 3 diamine forming (EC 2.5.1.44, 2.5.1.45), encoded by lp_2634.

(aminomethyl)phosphonate degradation
- H2O + PPi -> 2 Phosphate + H+ in the cytosol_0. diphosphate phosphohydrolase (EC 3.6.1.1), encoded by lp_1837.

Tropane, piperidine and pyridine alkaloid biosynthesis
- 2 Putrescine <-> NH3 + Homospermidine in the cytosol_0. Putrescine:putrescine 4-aminobutyltransferase (ammonia-forming) (EC 2.5.1.44), encoded by lp_2634.

Ascorbate and aldarate metabolism
- D-Mucic acid -> H2O + 5-Dehydro-4-deoxy-D-glucarate in the cytosol_0. galactarate hydro lyase 5 dehydro 4 deoxy D glucarate forming (EC 4.2.1.42), encoded by lp_1189.
- Phosphate + H+ + GDP-L-galactose <-> GDP + L-Galactose 1-phosphate in the cytosol_0. rxn07493 (EC 2.7.7.-, 2.7.7.69), encoded by lp_1873.

2-deoxy-D-glucose 6-phosphate degradation
- NAD + 2-Deoxy-D-gluconate <-> NADH + H+ + 3-Dehydro-2-deoxy-D-gluconate in the cytosol_0. 2-deoxy-D-gluconate 3-dehydrogenase (EC 1.1.1.125), encoded by lp_3500.

pyruvate fermentation to opines
- H2O + NAD + beta-Alanopine <-> NADH + Pyruvate + H+ + beta-Alanine in the cytosol_0. N D 1 carboxyethyl beta alanine NAD plus oxidoreductase beta alanine forming (EC 1.5.1.26), encoded by lp_1869 or lp_2826.

L-proline biosynthesis II (from arginine)
- H2O + 2 H+ + Citrulline <-> CO2 + NH3 + Ornithine in the cytosol_0. L-Citrulline N5-carbamoyldihydrolase (EC 3.5.1.20), encoded by lp_0067 or lp_2572 or lp_3362 or lp_3536.

poly(ribitol phosphate) wall teichoic acid biosynthesis I (B. subtilis)
- UDP-N-acetyl-D-mannosamine + Undecaprenyl diphospho N-acetyl-glucosamine <-> UDP + N-Acetyl-beta-D-mannosaminyl-1,4-N-acetyl-D- glucosaminyldiphosphoundecaprenol in the cytosol_0. UDP N acetyl D mannosamine N acetyl beta D glucosaminyldiphosphoundecaprenol beta 1 4 N acetylmannosaminyltransferase (EC 2.4.1.187), encoded by lp_0564.

Steroid biosynthesis
- S-Adenosyl-L-methionine + Cycloartenol <-> S-Adenosyl-homocysteine + H+ + 24-Methylenecycloartanol in the cytosol_0. rxn07312 (EC 2.1.1.41), encoded by lp_1870.
- S-Adenosyl-L-methionine + Zymosterol <-> S-Adenosyl-homocysteine + H+ + Fecosterol in the cytosol_0. S-Adenosyl-L-methionine:zymosterol C-methyltransferase (EC 2.1.1.41), encoded by lp_1870.

fructan biosynthesis
- 2 Sucrose <-> D-Glucose + 1F-beta-D-Fructosylsucrose in the cytosol_0. sucrose sucrose 1 beta D fructosyltransferase (EC 2.4.1.99), encoded by lp_2771 or lp_0565.

glycerol degradation I
- Glycerol [cytosol_0] <-> Glycerol [extracellular_0]. glycerol transport in/out via diffusion reversible, encoded by lp_3436 or lp_0108 or lp_0171 or lp_1175 or lp_0372.

citrate lyase activation
- ATP + Dephospho-CoA <-> Adenine + 2'-(5''-triphosphoribosyl)-3'-dephospho-CoA in the cytosol_0. ATP 3 dephospho CoA 5 triphosphoribosyltransferase (EC 2.4.2.52, 2.7.8.25), encoded by lp_2374.

Clavulanic acid biosynthesis
- L-Arginine + Glyceraldehyde3-phosphate <-> Phosphate + H+ + L-N2-(2-Carboxyethyl)arginine in the cytosol_0. rxn03762 (EC 2.5.1.66), encoded by lp_2361 or lp_0510.

Synthesis and degradation of ketone bodies
- H2O + Acetyl-CoA + Acetoacetyl-CoA -> CoA + H+ + HMG-CoA in the cytosol_0. acetyl CoA acetoacetyl CoA C acetyltransferase thioester hydrolysing carboxymethyl forming (EC 2.3.3.10, 4.1.3.5), encoded by lp_2067.

1,3-propanediol biosynthesis (engineered)
- D-Glucose [extracellular_0] + H+ [extracellular_0] <-> D-Glucose [cytosol_0] + H+ [cytosol_0]. D-glucose transport in via proton symport, encoded by lp_0498.

Arachidonic acid metabolism
- 2 GSH + 15(S)-HPETE <-> H2O + Oxidized glutathione + 15(S)-HETE in the cytosol_0. Glutathione: 15-HPETE oxidoreductase (EC 1.11.1.9), encoded by lp_0220.
- 2 GSH + 5(S)-HPETE <-> H2O + Oxidized glutathione + 5-HETE in the cytosol_0. Glutathione: 5-HPETE oxidoreductase (EC 1.11.1.9), encoded by lp_0220.

Ether lipid metabolism
- CMP + 2 H+ + Plasmenylethanolamine <-> CDPethanolamine + 1-Alkenyl-2-acylglycerol in the cytosol_0. rxn07261 (EC 2.7.8.1), encoded by lp_2199.
- CDPethanolamine + 1-Alkyl-2-acylglycerol <-> CMP + 2 H+ + 1-Alkyl-2-acylglycerophosphoethanolamine in the cytosol_0. CDPethanolamine 1 alkyl 2 acylglycerol ethanolaminephosphotransferase (EC 2.7.8.1), encoded by lp_2199.

Lipoic acid metabolism
- ATP + Lipoate <-> PPi + Lipoyl-AMP in the cytosol_0. ATP:lipoate adenylyltransferase (EC 2.7.7.63), encoded by lp_2734 or lp_2643.

succinoglycan biosynthesis
- UDP-galactose + Undecaprenylphosphate <-> UMP + alpha-D-Galactosyl-diphosphoundecaprenol in the cytosol_0. UDP galactose:undecaprenyl-phosphate galactose phosphotransferase (EC 2.7.8.6), encoded by lp_1201 or lp_1233 or lp_2104.

Selenocompound metabolism
- H+ + Selenophosphate + L-Seryl-tRNA(Sec) <-> Phosphate + L-Selenocysteinyl-tRNA(Sec) in the cytosol_0. selenophosphate L seryl tRNASec selenium transferase (EC 2.9.1.1), encoded by lp_0796.

superpathway of chorismate metabolism
- H2O + GTP -> Formate + H+ + 7,8-Dihydroneopterin 3'-triphosphate in the cytosol_0. GTP 7,8-8,9-dihydrolase (EC 3.5.4.16), encoded by lp_3297 or lp_3334.
- Farnesylfarnesylgeraniol + 1-4-Dihydroxy-2-naphthoate -> PPi + 2-Demethylmenaquinol 8 + CO2 in the cytosol_0. 1,4-dihydroxy-2-naphthoate octaprenyltransferase (EC 2.5.1.74), encoded by unknown gene.

Polycyclic aromatic hydrocarbon degradation
- H2O + NAD + 1-Hydroxy-2-naphthaldehyde <-> NADH + 2 H+ + 1-Hydroxy-2-naphthoate in the cytosol_0. rxn03921 (EC 1.2.1.-), encoded by lp_1346 or lp_2570.
- H2O + NAD + o-Formylbenzoic acid <-> NADH + 2 H+ + Phthalate in the cytosol_0. 2 formylbenzoate NAD plus oxidoreductase (EC 1.2.1.78), encoded by lp_2570 or lp_1346.

Chloroalkane and chloroalkene degradation
- NAD + trans-3-Chloro-2-propene-1-ol <-> NADH + H+ + 3-Chloroallyl aldehyde in the cytosol_0. trans-3-Chloro-2-propene-1-ol:NAD+ oxidoreductase (EC 1.1.1.1), encoded by lp_3662 or lp_2873 or lp_3054 or lp_1665 or lp_0329.
- NAD + cis-3-Chloro-2-propene-1-ol <-> NADH + H+ + cis-3-Chloroallyl aldehyde in the cytosol_0. cis-3-Chloro-2-propene-1-ol:NAD+ oxidoreductase (EC 1.1.1.1), encoded by lp_3662 or lp_0329 or lp_1665 or lp_3054 or lp_2873.

Flavone and flavonol biosynthesis
- S-Adenosyl-L-methionine + Apigenin <-> S-Adenosyl-homocysteine + H+ + Acacetin in the cytosol_0. S Adenosyl L methionine 5 7 4 trihydroxyflavone 4 O methyltransferase (EC 2.1.1.75), encoded by lp_3174 or lp_1696.

Butanoate metabolism
- ACTN <-> (S)-Acetoin in the cytosol_0. Acetoin racemase (EC 5.1.2.4), encoded by lp_1621.

rubber biosynthesis
- Isopentenyldiphosphate + Farnesyldiphosphate -> PPi + H+ + trans,trans,cis-Geranylgeranyl diphosphate in the cytosol_0. Farnesyl diphosphate Isopentenyl diphosphate farnesyl cistransferase (EC 2.5.1.-), encoded by lp_2051.

Nitrogen metabolism
- H2O + NADP + Nitrite <-> NADPH + H+ + Nitrate in the cytosol_0. nitrite NADP plus oxidoreductase (EC 1.7.1.2, 1.7.1.3), encoded by lp_3271.

sophoraflavanone G biosynthesis
- DMAPP + Leachianone G <-> PPi + H+ + Sophoraflavanone G in the cytosol_0. dimethylallyl-diphosphate:leachianone-G 2''-dimethylallyltransferase (EC 2.5.1.71), encoded by lp_1579.

galactitol degradation
- NAD + Galactitol 1-phosphate <-> NADH + L-Tagatose 6-phosphate in the cytosol_0. galactitol-1-phosphate:NAD+ oxidoreductase (EC 1.1.1.251), encoded by lp_3545.

glycerol degradation V
- Phosphoenolpyruvate + Glycerone <-> Pyruvate + Glycerone-phosphate in the cytosol_0. Phosphoenolpyruvate:glycerone phosphotransferase (EC 2.7.1.121), encoded by lp_0170 or lp_0170 or lp_0169 or (lp_0166 or lp_0168).

Fatty Acid Degradation
- NAD + 1-Alcohol <-> NADH + H+ + RCHO in the cytosol_0. primary_alcohol:NAD+ oxidoreductase (EC 1.1.1.1, 1.1.1.71), encoded by lp_0329 or lp_1665 or lp_2873 or lp_3054 or lp_3662.
- 2 Acetyl-CoA -> CoA + Acetoacetyl-CoA in the cytosol_0. Acetyl-CoA:acetyl-CoA C-acetyltransferase (EC 2.3.1.9), encoded by unknown gene.

heterolactic fermentation
- NAD + 6-Phospho-D-gluconate <-> NADH + CO2 + D-Ribulose5-phosphate in the cytosol_0. rxn11040 (EC 1.1.1.343, 1.1.1.44), encoded by lp_1251 or lp_1541.

ATP biosynthesis
- ADP [cytosol_0] + Phosphate [cytosol_0] + 4 H+ [extracellular_0] <-> H2O [cytosol_0] + ATP [cytosol_0] + 3 H+ [cytosol_0]. F1 ATPase (EC 3.6.3.14, 7.1.2.2), encoded by lp_2363 and unknown genes and lp_2365 and unknown genes and lp_2367 and lp_2366 and lp_2364.

D-Alanine metabolism
- L-Alanine <-> D-Alanine in the cytosol_0. alanine racemase (EC 5.1.1.1), encoded by lp_0523 or lp_1523.
- 2 D-Alanine + ATP -> H+ + ADP + Ala-Ala + Phosphate in the cytosol_0. D-AlanineD-Alanine ligase (ADP-forming) (EC 6.3.2.4), encoded by unknown gene.

Penicillin and cephalosporin biosynthesis
- H2O + Penam <-> H+ + Penicilloic acid in the cytosol_0. Penicillin hydrolase (EC 3.5.2.6), encoded by lp_2341.

Citrate cycle (TCA cycle)
- L-Malate <-> H2O + Fumarate in the cytosol_0. S malate hydro lyase fumarate forming (EC 4.2.1.2), encoded by lp_1112.

Lipopolysaccharide biosynthesis
- CTP + KDO -> PPi + H+ + CMP-KDO in the cytosol_0. CTP:3-deoxy-D-manno-octulosonate cytidylyltransferase (EC 2.7.7.38), encoded by lp_2050.

superpathway of methylglyoxal degradation
- D-Lactate + Ubiquinone-8 -> Pyruvate + Ubiquinol-8 in the cytosol_0. D-lactate dehydrogenase (EC 1.1.-.-, 1.1.2.4, 1.1.5.-), encoded by lp_0874 or lp_2057.

aerobic respiration I (cytochrome c)
- NADH + H+ + Ubiquinone-8 -> NAD + Ubiquinol-8 in the cytosol_0. dihydronicotinamide adenine dinucleotide coenzyme Q reductase (EC 1.6.5.2, 1.6.5.3, 1.6.5.9), encoded by lp_0313.
- Succinate + Ubiquinone-8 <-> Fumarate + Ubiquinol-8 in the cytosol_0. fumarate reductase complex ie FRD involved in anaerobic respiration repressed in aerobic respiration (EC 1.3.5.1, 1.3.99.1), encoded by lp_3125 and unknown genes.

dibenzothiophene desulfurization
- H2O + 2'-Hydroxybiphenyl-2-sulfinate <-> Sulfite + 2-Biphenylol in the cytosol_0. 2'-hydroxybiphenyl-2-sulfinate sulfohydrolase (EC 3.13.1.3), encoded by lp_0174 or lp_3627 or lp_0193 or lp_0189.

lactose degradation II
- H2O + 3-Ketolactose <-> beta-D-Glucose + 3-Keto-beta-D-galactose in the cytosol_0. 3-Ketolactose galactohydrolase (EC 3.2.1.23), encoded by lp_3469.

Carotenoid biosynthesis
- Violaxanthin <-> Neoxanthin in the cytosol_0. violaxanthin-neoxanthin isomerase (epoxide-opening) (EC 5.3.99.9), encoded by lp_0597 or lp_3170.
- 9'-cis-Neoxanthin <-> 9-cis-Violaxanthin in the cytosol_0. violaxanthin neoxanthin isomerase epoxide opening (EC 5.3.99.9), encoded by lp_0597 or lp_3170.

Cyanoamino acid metabolism
- (Z)-Phenylacetaldehyde oxime <-> H2O + Benzyl cyanide in the cytosol_0. (Z)-phenylacetaldehyde-oxime hydro-lyase (EC 4.99.1.7), encoded by lp_0523.

ophiobolin F biosynthesis
- Isopentenyldiphosphate + Geranylgeranyl diphosphate -> PPi + H+ + pendp in the cytosol_0. geranylgeranyl diphosphate isopentenyl diphosphate transtransferase (EC 2.5.1.81), encoded by lp_1066 or lp_1067.

Metabolism of xenobiotics by cytochrome P450
- NADH + H+ + Chloral hydrate <-> H2O + NAD + Trichloroethanol in the cytosol_0. Trichloroethanol:NAD+ oxidoreductase (EC 1.1.1.1), encoded by lp_3662 or lp_1665 or lp_0329 or lp_3054 or lp_2873.

Glycosphingolipid biosynthesis - ganglio series
- CMP-N-acetylneuraminate + GM3 <-> CMP + H+ + GD3 in the cytosol_0. CMP N acetylneuraminate alpha N acetylneuraminyl 2 3 beta D galactoside alpha 2 8 N acetylneuraminyltransferase (EC 2.4.99.8), encoded by lp_1602.
- H2O + GM1 <-> Galactose + GM2 in the cytosol_0. D Galactosyl N acetyl D galactosaminyl N acetylneuraminyl D galactosyl D glucosylceramide galactohydrolase (EC 3.2.1.23), encoded by lp_3469.

Benzoate degradation
- H+ + 4-Carboxymuconolactone -> CO2 + 3-oxoadipate-enol-lactone in the cytosol_0. 4-Carboxymuconolactone carboxy-lyase (EC 4.1.1.44), encoded by lp_2852.
- NADP + Quinol + CO2 + H2O -> 4-Hydroxybenzoate + O2 + 2 H+ + NADPH in the cytosol_0. 4 hydroxybenzoate NADPH oxygen oxidoreductase 1 hydroxylating decarboxylating (EC 1.14.13.64), encoded by unknown gene.

L-methionine salvage from L-homocysteine
- Homocysteine + S-Methyl-L-methionine <-> 2 L-Methionine + H+ in the cytosol_0. S methylmethionine homocysteine transmethylase (EC 2.1.1.10), encoded by lp_1298.

Zeatin biosynthesis
- ATP + DMAPP <-> PPi + H+ + Isopentenyl-ATP in the cytosol_0. 2-Isopentenyl-diphosphate:ATP delta2-isopentenyltransferase (EC 2.5.1.-, 2.5.1.112), encoded by lp_3294.
- ADP + DMAPP <-> PPi + H+ + Isopentenyl-ADP in the cytosol_0. 2-Isopentenyl-diphosphate:ADP delta2-isopentenyltransferase (EC 2.5.1.-, 2.5.1.112), encoded by lp_3294.

L-lysine biosynthesis V
- NADPH + H+ + N2-Acetyl-L-aminoadipyl-delta-phosphate -> NADP + Phosphate + N2-Acetyl-L-aminoadipate semialdehyde in the cytosol_0. rxn04658 (EC 1.2.1.-), encoded by lp_2570 or lp_1346.

Sesquiterpenoid and triterpenoid biosynthesis
- Farnesyldiphosphate <-> PPi + H+ + alpha-Farnesene in the cytosol_0. 2E 6E farnesyl diphosphate lyase 3E 6E alpha farnesene forming (EC 4.2.3.46), encoded by lp_2037.

Carbon fixation pathways in prokaryotes
- Fumarate + FADH2 -> FAD + Succinate + H+ in the cytosol_0. Succinate:(acceptor) oxidoreductase (EC 1.3.99.1), encoded by lp_3125.

Styrene degradation
- H2O + Acrylamide -> NH3 + Acrylate in the cytosol_0. AMID5 (EC 3.5.1.4), encoded by lp_0433.

C5-Branched dibasic acid metabolism
- CO2 + 2-Oxobutyrate <-> H+ + Methyloxaloacetate in the cytosol_0. methyloxaloacetate carboxy lyase 2 oxobutanoate forming (EC 4.1.1.3), encoded by lp_1734.

sedoheptulose bisphosphate bypass
- ATP + Sedoheptulose7-phosphate <-> ADP + H+ + Sedoheptulose 1,7-bisphosphate in the cytosol_0. ATP:Sedoheptulose 7-phosphate 1-phosphotransferase (EC 2.7.1.11), encoded by lp_1898 or (lp_1011 or lp_1329).

pentose phosphate pathway (oxidative branch) I
- NADP + D-glucose-6-phosphate <-> NADPH + H+ + 6-phospho-D-glucono-1-5-lactone in the cytosol_0. D glucose 6 phosphate NADP plus 1 oxidoreductase (EC 1.1.1.363, 1.1.1.49), encoded by lp_2681.

superpathway of pentose and pentitol degradation
- D-Arabinonate <-> H2O + 2-Dehydro-3-deoxy-D-xylonate in the cytosol_0. D-Arabinonate hydro-lyase (EC 4.2.1.5), encoded by lp_0139.

L-leucine degradation I
- CoA + NAD + 4MOP -> NADH + CO2 + Isovaleryl-CoA in the cytosol_0. 4 methyl 2 oxopentanoate NAD plus oxidoreductase CoA mehtylpropanoylating (EC 1.2.1.25), encoded by unknown gene.

enterobacterial common antigen biosynthesis
- UDP-N-acetylglucosamine + Undecaprenylphosphate -> UMP + Undecaprenyl diphospho N-acetyl-glucosamine in the cytosol_0. UDP N acetyl D glucosamine undecaprenyl phosphate N acetyl D glucosamine phosphotransferase (EC 2.7.8.33), encoded by unknown gene.

L-isoleucine degradation I
- 3MOP + CoA + NAD -> NADH + 2-Methylbutyryl-CoA + CO2 in the cytosol_0. S 3 methyl 2 oxopentanoate NAD plus 2 oxidoreductase CoA methylbutanoylating (EC 1.2.1.-, 1.2.1.25), encoded by unknown gene.

Sulfur metabolism
- Sulfite + 3 NADPH + 3 H+ -> H2S + 3 NADP + 3 H2O in the cytosol_0. hydrogen-sulfide:NADP+ oxidoreductase (EC 1.8.1.2, 1.8.2.2), encoded by unknown gene.